Cardiolipin Biosynthesis CL(i-13:0/i-16:0/i-13:0/i-19:0) (SMP0058324, PW059249)

Organism: Homo sapiens
Category: Disease

Summary
Cardiolipin (CL) is an important component of the inner mitochondrial membrane where it constitutes about 20% of the total lipid composition. It is essential for the optimal function of numerous enzymes that are involved in mitochondrial energy metabolism. (Wikipedia) Cardiolipin biosynthesis occurs mainly in the mitochondria, but there also exists an alternative synthesis route for CDP-diacylglycerol that takes place in the endoplasmic reticulum. This second route may supplement this pathway. All membrane-localized enzymes are coloured dark green in the image. First, dihydroxyacetone phosphate (or glycerone phosphate) from glycolysis is used by the cytosolic enzyme glycerol-3-phosphate dehydrogenase [NAD(+)] to synthesize sn-glycerol 3-phosphate. Second, the mitochondrial outer membrane enzyme glycerol-3-phosphate acyltransferase esterifies an acyl-group to the sn-1 position of sn-glycerol 3-phosphate to form 1-acyl-sn-glycerol 3-phosphate (lysophosphatidic acid or LPA). Third, the enzyme 1-acyl-sn-glycerol-3-phosphate acyltransferase converts LPA into phosphatidic acid (PA or 1,2-diacyl-sn-glycerol 3-phosphate) by esterifying an acyl-group to the sn-2 position of the glycerol backbone. PA is then transferred to the inner mitochondrial membrane to continue cardiolipin synthesis. Fourth, magnesium-dependent phosphatidate cytidylyltransferase catalyzes the conversion of PA into CDP-diacylglycerol. Fifth, CDP-diacylglycerol--glycerol-3-phosphate 3-phosphatidyltransferase synthesizes phosphatidylglycerophosphate (PGP). Sixth, phosphatidylglycerophosphatase and protein-tyrosine phosphatase dephosphorylates PGP to form phosphatidylglycerol (PG). Last, cardiolipin synthase catalyzes the synthesis of cardiolipin by transferring a phosphatidyl group from a second CDP-diacylglycerol to PG. It requires a divalent metal cation cofactor. Newly synthesized cardiolipins undergo remodeling, a process carried out by the enzyme tafazzin. A mutated tafazzin gene disrupts this post-synthetic remodeling and causes Barth syndrome (BTHS), an X-linked human disease (PMID: 16973164). BTHS patients seem to lack acyl specificity and consequently, many potential cardiolipin species can exist (PMID: 16226238).

Proteins
Phosphatidate cytidylyltransferase 2 (CDS2, O95674); Cardiolipin synthase (CRLS1, Q9UJA2); CDP-diacylglycerol--glycerol-3-phosphate 3-phosphatidyltransferase, mitochondrial (PGS1, Q32NB8); Glycerol-3-phosphate acyltransferase 1, mitochondrial (GPAM, Q9HCL2); Glycerol-3-phosphate dehydrogenase [NAD(+)], cytoplasmic (GPD1, P21695); Phosphatidylglycerophosphatase and protein-tyrosine phosphatase 1 (PTPMT1, Q8WUK0); 1-acyl-sn-glycerol-3-phosphate acyltransferase epsilon (AGPAT5, Q9NUQ2)

Metabolites
CDP-DG(i-13:0/i-16:0); CDP-DG(i-13:0/i-19:0); CL(i-13:0/i-16:0/i-13:0/i-19:0); Coenzyme A; Cytidine monophosphate; Cytidine triphosphate; Dihydroxyacetone phosphate; Glycerol 3-phosphate; Hydrogen Ion; Isohexadecanoyl-CoA; Isotridecanoyl-CoA; LPA(i-13:0/0:0); NAD; NADH; PA(i-13:0/i-16:0); PG(i-13:0/i-16:0); PGP(i-13:0/i-16:0); Phosphate; Pyrophosphate; Water

Reactions and transport
1. NADH + Dihydroxyacetone phosphate + Hydrogen Ion => NAD + Glycerol 3-phosphate; enzyme: Glycerol-3-phosphate dehydrogenase [NAD(+)], cytoplasmic (GPD1)
2. Isotridecanoyl-CoA + Glycerol 3-phosphate => Coenzyme A + LPA(i-13:0/0:0); enzyme: Glycerol-3-phosphate acyltransferase 1, mitochondrial (GPAM)
3. LPA(i-13:0/0:0) + Isohexadecanoyl-CoA => Coenzyme A + PA(i-13:0/i-16:0); enzyme: 1-acyl-sn-glycerol-3-phosphate acyltransferase epsilon (AGPAT5)
4. PA(i-13:0/i-16:0) + Cytidine triphosphate => CDP-DG(i-13:0/i-16:0) + Pyrophosphate; enzyme: Phosphatidate cytidylyltransferase 2 (CDS2); EC 2.7.7.41
5. CDP-DG(i-13:0/i-16:0) + Glycerol 3-phosphate => Cytidine monophosphate + PGP(i-13:0/i-16:0); enzyme: CDP-diacylglycerol--glycerol-3-phosphate 3-phosphatidyltransferase, mitochondrial (PGS1); EC 2.7.8.5
6. Water + PGP(i-13:0/i-16:0) => PG(i-13:0/i-16:0) + Phosphate; enzyme: Phosphatidylglycerophosphatase and protein-tyrosine phosphatase 1 (PTPMT1)
7. PG(i-13:0/i-16:0) + CDP-DG(i-13:0/i-19:0) => Cytidine monophosphate + CL(i-13:0/i-16:0/i-13:0/i-19:0); enzyme: Cardiolipin synthase (CRLS1)

Linked pathways
Glycolysis via Dihydroxyacetone phosphate

References
PMID 16678169, PMID 21173190, PMID 22409430, PMID 18238778, PMID 16460752, PMID 24549054, PMID 7772607, PMID 14702039, PMID 17974005